KBase model GCF_000014145.1: Ubiquinone and other terpenoid-quinone biosynthesis
Organism: Cytophaga hutchinsonii ATCC 33406
15 reactions and 10 genes.
The model file names no subsystems; reactions are grouped by the subsystem or pathway that their identifiers have in BiGG, VMH, KEGG or MetaCyc, so a group may be only a fragment of its pathway.

1. L-Tyrosine:2-oxoglutarate aminotransferase, EC 2.6.1.1, 2.6.1.5, 2.6.1.57
   2-Oxoglutarate + L-Tyrosine ⇌ L-Glutamate + p-hydroxyphenylpyruvate  (cytosol)
   Genes: (CHU_RS04825 and CHU_RS03755 and CHU_RS03850 and CHU_RS03415) or CHU_RS03755 or CHU_RS06180

2. Chorismate hydroxymutase, EC 5.4.4.2, 5.4.99.6
   Chorismate ⇌ Isochorismate  (cytosol)
   Genes: CHU_RS08585 or CHU_RS08585

3. 2-succinyl-5-enolpyruvyl-6-hydroxy-3-cyclohexene-1-carboxylate synthase, EC 2.2.1.9
   2-Oxoglutarate + H+ + Isochorismate → CO2 + 2-Succinyl-5-enolpyruvyl-6-hydroxy-3-cyclohexene-1-carboxylate  (cytosol)
   Genes: CHU_RS08590

4. 2-succinyl-6-hydroxy-2,4-cyclohexadiene-1-carboxylate synthase, EC 4.2.99.20
   2-Succinyl-5-enolpyruvyl-6-hydroxy-3-cyclohexene-1-carboxylate → Pyruvate + SHCHC  (cytosol)

5. (1R,6R)-6-hydroxy-2-succinylcyclohexa-2,4-diene-1-carboxylate hydrolyase (2-succinylbenzoate-forming), EC 4.2.1.113
   SHCHC → H2O + Succinylbenzoate  (cytosol)
   Genes: CHU_RS11745

6. O-Succinylbenzoate:CoA ligase (AMP-forming), EC 6.2.1.26
   ATP + CoA + Succinylbenzoate → PPi + AMP + H+ + Succinylbenzoyl-CoA  (cytosol)
   Genes: CHU_RS09175

7. O-Succinylbenzoyl-CoA 1,4-dihydroxy-2-naphthoate-lyase, EC 4.1.3.36
   Succinylbenzoyl-CoA → CoA + 1-4-Dihydroxy-2-naphthoate  (cytosol)
   Genes: CHU_RS09265

8. 4-(2-carboxyphenyl)-4-oxobutanoyl-CoA dehydratase (cyclizing), EC 4.1.3.36
   H+ + Succinylbenzoyl-CoA → H2O + 1,4-Dihydroxy-2-naphthoyl-CoA  (cytosol)
   Genes: CHU_RS09265

9. chorismate pyruvate-lyase (4-hydroxybenzoate-forming), EC 4.1.3.40
   Chorismate → Pyruvate + 4-Hydroxybenzoate  (cytosol)

10. all-trans-octaprenyl-diphosphate:4-hydroxybenzoate 3-octaprenyltransferase, EC 2.5.1.-, 2.5.1.39
   4-Hydroxybenzoate + Farnesylfarnesylgeraniol → PPi + H+ + 3-Octaprenyl-4-hydroxybenzoate  (cytosol)

11. 3-octaprenyl-4-hydroxybenzoate carboxy-lyase, EC 4.1.1.-
   H+ + 3-Octaprenyl-4-hydroxybenzoate → CO2 + 2-Octaprenylphenol  (cytosol)

12. rxn03397_c0, EC 2.1.1.201
   S-Adenosyl-L-methionine + 2-Octaprenyl-6-methoxy-1,4-benzoquinone → S-Adenosyl-homocysteine + H+ + 2-Octaprenyl-3-methyl-6-methoxy-1,4-benzoquinone  (cytosol)

13. 2-Octaprenyl-3-methyl-6-methoxy-1,4-benzoquinone ,NADPH2:oxygen oxidoreductase, EC 1.14.13.-
   NADPH + O2 + H+ + 2-Octaprenyl-3-methyl-6-methoxy-1,4-benzoquinone → H2O + NADP + 2-Octaprenyl-3-methyl-5-hydroxy-6-methoxy-1,4-benzoquinone  (cytosol)

14. 3-demethylubiquinone-9 3-o-methyltransferase, EC 2.1.1.64
   S-Adenosyl-L-methionine + 2-Octaprenyl-3-methyl-5-hydroxy-6-methoxy-1,4-benzoquinone → S-Adenosyl-homocysteine + H+ + Ubiquinone-8  (cytosol)

15. S-adenosyl-L-methionine:3-(all-trans-octaprenyl)benzene-1,2-diol 2-O-methyltransferase, EC 2.1.1.222
   S-Adenosyl-L-methionine + 2-Octaprenyl-6-hydroxyphenol → S-Adenosyl-homocysteine + H+ + 2-Octaprenyl-6-methoxyphenol  (cytosol)

Genes: CHU_RS09265, CHU_RS04825, CHU_RS03755, CHU_RS03850, CHU_RS03415, CHU_RS06180, CHU_RS08590, CHU_RS09175, CHU_RS08585, CHU_RS11745